One subsystem of Pantoea.dispersa_28_model (LanCong07/maize), a genome-scale metabolic model of Pantoea dispersa: 13 reactions and 4 genes.
The model file names no subsystems; reactions are grouped by the subsystem or pathway that their identifiers have in BiGG, VMH, KEGG or MetaCyc, so a group may be only a fragment of its pathway.

1. Alcohol dehydrogenase (glycerol), EC 1.1.1.21, 1.1.1.72
   D-Glyceraldehyde + H+ + Nicotinamide adenine dinucleotide - reduced <=> Glycerol + Nicotinamide adenine dinucleotide  (cytosol)
   Genes: bin1_fa_24

2. Aldehyde dehydrogenase (acetaldehyde, NAD), EC 1.2.1.3, 1.2.1.5
   Acetaldehyde + H2O + Nicotinamide adenine dinucleotide => Acetate + 2 H+ + Nicotinamide adenine dinucleotide - reduced  (cytosol)
   Genes: bin1_fa_37

3. Glycerol-3-phosphate dehydrogenase (NADP), EC 1.1.1.94
   Glycerol 3-phosphate + Nicotinamide adenine dinucleotide phosphate <=> Dihydroxyacetone phosphate + H+ + Nicotinamide adenine dinucleotide phosphate - reduced  (cytosol)

4. Maltodextrin phosphorylase (maltoheptaose), EC 2.4.1.1
   Maltoheptaose + Phosphate <=> D-Glucose 1-phosphate + Maltohexaose  (cytosol)
   Genes: bin1_fa_22

5. Maltodextrin phosphorylase (maltopentaose), EC 2.4.1.1
   Maltopentaose + Phosphate <=> D-Glucose 1-phosphate + Maltotetraose  (cytosol)
   Genes: bin1_fa_22

6. Maltodextrin phosphorylase (maltohexaose), EC 2.4.1.1
   Maltohexaose + Phosphate <=> D-Glucose 1-phosphate + Maltopentaose  (cytosol)
   Genes: bin1_fa_22

7. Phosphoglucomutase, EC 5.4.2.2, 5.4.2.5, 5.4.2.8
   D-Glucose 1-phosphate <=> D-Glucose 6-phosphate  (cytosol)

8. Maltooligosyltrehalose synthase (maltohexaose)
   Maltohexaose => Maltotetraosyltrehalose  (cytosol)

9. Maltooligosyltrehalose trehalohydrolase (maltotetraosyltrehalose)
   H2O + Maltotetraosyltrehalose => Maltotetraose + Trehalose  (cytosol)

10. TREP
   Phosphate + Trehalose => D-Glucose 1-phosphate + D-Glucose  (cytosol)

11. Xylose isomerase, EC 5.3.1.5
   D-Glucose <=> D-Fructose  (cytosol)

12. 2-Oxobutanoate formate lyase, EC 2.3.1.54
   2-Oxobutanoate + Coenzyme A => Formate + Propanoyl-CoA  (cytosol)
   Genes: bin1_fa_3

13. Phosphate acetyltransferase, EC 2.3.1.222, 2.3.1.8
   Phosphate + Propanoyl-CoA => Coenzyme A + Propanoyl phosphate  (cytosol)

Subsystem: Alternate Carbon Metabolism